Phylloquinone biosynthesis in an organism or community that the file does not name
Subsystem of Model Exported from COBRA Toolbox (emilpaulitz/PCM), a genome-scale metabolic model of an organism or community that the file does not name. It holds 13 reactions and 2 genes.

reaction | equation | compartment | EC | gene rule | PMID
phylloquinone:oxidized-dithiothreitol oxidoreductase | Dithiothreitol + Vitamin K1 epoxide + 0.447474 prot_standard -> H2O, water + Oxidized dithiothreitol + Phylloquinone | chloroplast | 1.17.4.4 | - | -
1,4-dihydroxy-2-naphthoyl-CoA hydrolase | H2O, water + 1,4-Dihydroxy-2-naphthoyl-CoA + 0.447474 prot_standard -> 4 H+, proton + 1,4-Dihydroxy-2-naphthoate + CoA | chloroplast | 3.1.2.28 | - | -
O-succinylbenzoate:CoA ligase (AMP-forming) | Adenosine 5-triphosphate + 3 H+, proton + 2-Succinylbenzoate + CoA + 6.56457 prot_Q8VYJ1 -> Adenosine 5-monophosphate + Diphosphate, Pyrophosphate + 2-Succinylbenzoyl-CoA | chloroplast | 6.2.1.26 | At1g30520 | -
4-(2-carboxyphenyl)-4-oxobutanoyl-CoA dehydratase (cyclizing) | 2-Succinylbenzoyl-CoA + 0.447474 prot_standard -> H2O, water + 1,4-Dihydroxy-2-naphthoyl-CoA | chloroplast | 4.1.3.36 | - | -
(reversible) | 2 H2O, water + 2 2-Carboxy-1,4-naphthoquinone + 0.447474 prot_standard -> O2, oxygen + 2 1,4-Dihydroxy-2-naphthoate | chloroplast | - | - | -
peptidyl-glutamate 4-carboxylase (2-methyl-3-phytyl-1,4-naphthoquinone-epoxidizing) | O2, oxygen + Phylloquinol + Gla protein precursor + CO2, carbon dioxide + 0.447474 prot_standard -> H2O, water + Vitamin K1 epoxide + Gla protein | chloroplast | 4.1.1.90 | - | -
recycling of Gla protein precursor; mechanism unknown; required for phylloquinone biosynthesis | Gla protein + 0.447474 prot_standard -> Gla protein precursor + CO2, carbon dioxide | chloroplast | - | - | -
R12254 | O2, oxygen + 2 1,4-Dihydroxy-2-naphthoate + 0.447474 prot_standard -> 2 H2O, water + 2 2-Carboxy-1,4-naphthoquinone | chloroplast | - | - | -
1,4-dihydroxy-2-naphthoyl-CoA hydrolase (reversible) | 4 H+, proton + 1,4-Dihydroxy-2-naphthoate + CoA + 0.447474 prot_standard -> H2O, water + 1,4-Dihydroxy-2-naphthoyl-CoA | chloroplast | 3.1.2.28 | - | -
2-succinyl-5-enolpyruvyl-6-hydroxy-3-cyclohexene-1-carboxylate synthase | alpha-Ketoglutarate, 2-Oxoglutarate + 2 H+, proton + Isochorismate + 1056.57 prot_Q15KI9 -> 2-Succinyl-5-enolpyruvyl-6-hydroxy-3-cyclohexene-1-carboxylate + CO2, carbon dioxide | chloroplast | 2.2.1.9 | At1g68890/At1g68900 | -
2-succinyl-6-hydroxy-2,4-cyclohexadiene-1-carboxylate synthase | 2-Succinyl-5-enolpyruvyl-6-hydroxy-3-cyclohexene-1-carboxylate + 0.316337 prot_Q15KI9 -> Pyruvate + H+, proton + (1R,6R)-6-Hydroxy-2-succinylcyclohexa-2,4-diene-1-carboxylate | chloroplast | 4.2.99.20 | At1g68890/At1g68900 | -
dithiothreitol reductase; mechanism unknown; required forphylloquinone biosynthesis | NADPH + H+, proton + Oxidized dithiothreitol + 0.447474 prot_standard -> NADP+ + Dithiothreitol | chloroplast | - | - | -
(1R,6R)-6-hydroxy-2-succinylcyclohexa-2,4-diene-1-carboxylate hydrolyase (2-succinylbenzoate-forming) | (1R,6R)-6-Hydroxy-2-succinylcyclohexa-2,4-diene-1-carboxylate + 0.433019 prot_Q15KI9 -> H2O, water + 2-Succinylbenzoate | chloroplast | 4.2.1.113 | At1g68890/At1g68900 | -

Genes: At1g30520, At1g68890/At1g68900